Mismatch repair - Rickettsia rickettsii Colombia
KEGG pathway rrc03430
Organism: Rickettsia rickettsii Colombia (Prokaryotes > Bacteria > Alphaproteobacteria > Rickettsia)
Projected from a reference pathway through KEGG orthologs, so not all of it need apply to this organism.
Class: Genetic Information Processing > Replication and repair

DNA mismatch repair (MMR) is a highly conserved biological pathway that plays a key role in maintaining genomic stability. MMR corrects DNA mismatches generated during DNA replication, thereby preventing mutations from becoming permanent in dividing cells. MMR also suppresses homologous recombination and was recently shown to play a role in DNA damage signaling. Defects in MMR are associated with genome-wide instability, predisposition to certain types of cancer including HNPCC, resistance to certain chemotherapeutic agents, and abnormalities in meiosis and sterility in mammalian systems. The Escherichia coli MMR pathway has been extensively studied and is well characterized. In E. coli, the mismatch-activated MutS-MutL-ATP complex licenses MutH to incise the nearest unmethylated GATC sequence. UvrD and an exonuclease generate a gap. This gap is filled by pol III and DNA ligase. The GATC sites are then methylated by Dam. Several human MMR proteins have been identified based on their homology to E. coli MMR proteins. These include human homologs of MutS and MutL. Although E. coli MutS and MutL proteins are homodimers, human MutS and MutL homologs are heterodimers. The role of hemimethylated dGATC sites as a signal for strand discrimination is not conserved from E. coli to human. Human MMR is presumed to be nick-directed in vivo, and is thought to discriminate daughter and template strands using a strand-specific nick.

## Genes
* RPL_02260: DNA mismatch repair protein MutS [K03555]
* mutL (RPL_07515): DNA mismatch repair protein [K03572]
* RPL_03515: DNA helicase II [K03657; EC 5.6.2.4]
* xseA (RPL_05695): exodeoxyribonuclease VII large subunit [K03601; EC 3.1.11.6]
* RPL_02670: exodeoxyribonuclease VII small subunit [K03602; EC 3.1.11.6]
* RPL_03920: single-stranded-DNA-specific exonuclease RecJ [K07462; EC 3.1.-.-]
* RPL_07160: single-stranded DNA-binding protein [K03111]
* dnaE (RPL_06670): DNA polymerase III subunit alpha [K02337; EC 2.7.7.7]
* RPL_03270: DNA polymerase III subunit beta [K02338; EC 2.7.7.7]
* RPL_07350: DNA polymerase III subunits gamma and tau [K02343; EC 2.7.7.7]
* holA (RPL_01350): DNA polymerase III subunit delta [K02340; EC 2.7.7.7]
* RPL_01200: DNA polymerase III subunit delta' [K02341; EC 2.7.7.7]
* RPL_06210: DNA polymerase III subunit epsilon [K02342; EC 2.7.7.7]
* RPL_07435: DNA polymerase III subunit chi [K02339; EC 2.7.7.7]
* ligA (RPL_06130): NAD-dependent DNA ligase LigA [K01972; EC 6.5.1.2]
